AGORA2 Escherichia coli 5 2239: Alanine and aspartate metabolism
Organism: Escherichia coli 5 2239
14 reactions and 19 genes.

1. Alanine Racemase (ALAR), EC 5.1.1.1
   L-alanine <=> D-alanine  (cytosol)
   Genes: 1005452.3.1904.peg or 1005452.3.5095.peg

2. D-alanine--D-alanine ligase (EC 6.3.2.4) (ALAALA)
   2 D-alanine + ATP => ADP + D-Alanyl-D-alanine + H+ + phosphate  (cytosol)

3. D-Amino acid dehydrogenase (DAAD), EC 1.4.99.1
   D-alanine + FAD + H2O => FADH2 + Ammonium + Pyruvate  (cytosol)
   Genes: WP_001266908.1 or BD27_RS10085

4. N-Acetyl-L-Aspartate Amidohydrolase (NACASPAH), EC 3.5.1.15
   N-acetyl-L-aspartate(2-) + H2O => Acetate + L-aspartate  (cytosol)
   Genes: BD27_RS13965

5. Argininosuccinate Synthase (ARGSS), EC 6.3.4.5
   L-aspartate + ATP + L-citrulline => AMP + N(omega)-(L-Arginino)succinate + H+ + Diphosphate  (cytosol)
   Genes: 1005452.3.4103_23.peg

6. Argininosuccinate Lyase (ARGSL), EC 4.3.2.1
   N(omega)-(L-Arginino)succinate <=> L-arginine + Fumarate  (cytosol)
   Genes: 1005452.3.1831_25.peg or 1005452.3.4988_26.peg

7. Asparagine Synthase (Glutamine-Hydrolysing) (ASNS1), EC 6.3.5.4
   L-aspartate + ATP + L-glutamine + H2O => AMP + L-asparagine + L-glutamate + H+ + Diphosphate  (cytosol)
   Genes: 1005452.3.1033_11.peg

8. L Aspartate ammonia ligase ADP forming (ASPNH4L)
   L-aspartate + ATP + Ammonium <=> ADP + L-asparagine + H+ + phosphate  (cytosol)
   Genes: BD27_RS20620

9. L-Asparagine:hydroxylamine gamma-aspartyltransferase (HAGAT)
   L-asparagine + H+ + Hydroxylamine <=> L-Aspartylhydroxamate + Ammonium  (cytosol)
   Genes: WP_000785835.1

10. L-Asparagine Amidohydrolase / Cyanoamino Acid Metabolism / Nitrogen Metabolism Ec:3.5.1.1 Ec:3.5.1.38 (r0127)
   L-asparagine + H2O => L-aspartate + Ammonium  (cytosol)
   Genes: 1005452.3.2580_16.peg or 1005452.3.3878_15.peg

11. asparagine synthetase (ASNS2), EC 6.3.1.1
   L-aspartate + ATP + Ammonium => AMP + L-asparagine + H+ + Diphosphate  (cytosol)
   Genes: 1005452.3.4768.peg

12. L-aspartase (ASPT), EC 4.3.1.1
   L-aspartate => Fumarate + Ammonium  (cytosol)
   Genes: BD27_RS27070 or WP_000069437.1

13. Aspartate Transaminase (ASPTA), EC 2.6.1.1
   2-Oxoglutarate + L-aspartate <=> L-glutamate + Oxaloacetate  (cytosol)
   Genes: 1005452.3.1346.peg

14. threo-3-hydroxy-L-aspartate ammonia-lyase (THAAL)
   threo-3-Hydroxy-L-aspartate <=> Ammonium + Oxaloacetate  (cytosol)
   Genes: BD27_RS05575 or WP_000695038.1